Cardiolipin Biosynthesis CL(a-13:0/16:0/18:0/22:0) (SMP0234672)

Organism: Homo sapiens
Category: Metabolite Pathway / Metabolic

Reactions among these elements:
1. Dihydroxyacetone phosphate + NADH => Glycerol 3-phosphate + NAD; catalyst: Glycerol-3-phosphate dehydrogenase [NAD(+)], cytoplasmic (GPD1)
2. Anteisotridecanoyl-CoA + Glycerol 3-phosphate => Coenzyme A + LysoPA(a-13:0/0:0); catalyst: Glycerol-3-phosphate acyltransferase (GPAM)

Proteins:
Glycerol-3-phosphate dehydrogenase [NAD(+)], cytoplasmic (GPD1, P21695); 1-Acyl-sn-glycerol-3-phosphate acyltransferase epsilon (AGPAT5, Q9NUQ2); Phosphatidate cytidylyltransferase 2 (CDS2, O95674); CDP-diacylglycerol--glycerol-3-phosphate 3-phosphatidyltransferase, mitochondrial (PGS1, Q32NB8); Phosphatidylglycerophosphatase and protein-tyrosine phosphatase 1 (PTPMT1, Q8WUK0); Cardiolipin synthase (CRLS1, Q9UJA2); Glycerol-3-phosphate acyltransferase

Genes in the diagram:
GPAM

Metabolites:
Anteisotridecanoyl-CoA; CDP-DG(18:0/22:0); Coenzyme A; Cytidine monophosphate; Cytidine triphosphate; Dihydroxyacetone phosphate; Glycerol 3-phosphate; Hydrogen Ion; LysoPA(a-13:0/0:0); NAD; NADH; PG(16:0/16:0); Phosphate; Pyrophosphate; Water

Summary:
Cardiolipin (CL) is an important component of the inner mitochondrial membrane where it constitutes about 20% of the total lipid composition. It is essential for the optimal function of numerous enzymes that are involved in mitochondrial energy metabolism (Wikipedia). Cardiolipin biosynthesis occurs mainly in the mitochondria, but there also exists an alternative synthesis route for CDP-diacylglycerol that takes place in the endoplasmic reticulum. This second route may supplement this pathway. All membrane-localized enzymes are coloured dark green in the image. First, dihydroxyacetone phosphate (or glycerone phosphate) from glycolysis is used by the cytosolic enzyme glycerol-3-phosphate dehydrogenase [NAD(+)] to synthesize sn-glycerol 3-phosphate. Second, the mitochondrial outer membrane enzyme glycerol-3-phosphate acyltransferase esterifies an acyl-group to the sn-1 position of sn-glycerol 3-phosphate to form 1-acyl-sn-glycerol 3-phosphate (lysophosphatidic acid or LPA). Third, the enzyme 1-acyl-sn-glycerol-3-phosphate acyltransferase converts LPA into phosphatidic acid (PA or 1,2-diacyl-sn-glycerol 3-phosphate) by esterifying an acyl-group to the sn-2 position of the glycerol backbone. PA is then transferred to the inner mitochondrial membrane to continue cardiolipin synthesis. Fourth, magnesium-dependent phosphatidate cytidylyltransferase catalyzes the conversion of PA into CDP-diacylglycerol. Fifth, CDP-diacylglycerol--glycerol-3-phosphate 3-phosphatidyltransferase synthesizes phosphatidylglycerophosphate (PGP). Sixth, phosphatidylglycerophosphatase and protein-tyrosine phosphatase dephosphorylates PGP to form phosphatidylglycerol (PG). Last, cardiolipin synthase catalyzes the synthesis of cardiolipin by transferring a phosphatidyl group from a second CDP-diacylglycerol to PG. It requires a divalent metal cation cofactor.

References:
PMID 16678169, PMID 21173190, PMID 22409430, PMID 16460752, PMID 24549054, PMID 7772607, PMID 14702039, PMID 17974005